Galactose metabolism in Corynebacterium jeikeium
Subsystem of 38289.55 (emmamglass/PATHGENN), a genome-scale metabolic model of Corynebacterium jeikeium. It holds 6 reactions and 8 genes.
The model file names no subsystems; reactions are grouped by the subsystem or pathway that their identifiers have in BiGG, VMH, KEGG or MetaCyc, so a group may be only a fragment of its pathway.
Gene identifiers with a prefix, such as coa:DR71_1324, appear to be sequence matches in KEGG and can belong to other species.

- UDP-glucose ⇌ UDP-galactose in the cytosol. 4-epimerase (EC 5.1.3.2), encoded by coa:DR71_1324 or coa:DR71_2089.
- D-Galactose 1-phosphate + UDP-glucose ⇌ Glucose-1-phosphate + UDP-galactose in the cytosol. UDPglucose:alpha-D-galactose-1-phosphate uridylyltransferase (EC 2.7.7.12), encoded by tna:CTN_1679 or coa:DR71_2042.
- UDP-galactose ⇌ UDP-D-galacto-1,4-furanose in the cytosol. UDP-D-galactopyranose furanomutase (EC 5.4.99.9), encoded by clw:CLAC_11935.
- Galactose + ATP ⇌ ADP + H+ + D-Galactose 1-phosphate in the cytosol. ATP:D-galactose 1-phosphotransferase (EC 2.7.1.6), encoded by coa:DR71_366.
- H2O + Sucrose ⇌ D-Fructose + ALPHA-D-GLUCOSE in the cytosol. Sucrose Alpha-Glucohydrolase (EC 3.2.1.10, 3.2.1.20, 3.2.1.26), encoded by dco:SAMEA4475696_1400.
- D-Tagatose 6-phosphate + ATP ⇌ D-Tagatose 1,6-biphosphate + ADP + H+ in the cytosol. ATP:D-tagatose-6-phosphate 1-phosphotransferase (EC 2.7.1.11, 2.7.1.144, 2.7.1.56), encoded by coa:DR71_1908.